D-Glutamine and D-glutamate metabolism in an organism or community that the file does not name
Subsystem of model_spneumoniaeR6 (BioSystemsUM/BioISO), a genome-scale metabolic model of an organism or community that the file does not name. It holds 5 reactions and 7 genes.

- 2-Oxoglutarate + H+ + NH3 + NADPH -> H2O + NADP+ + L-Glutamate in the cytoplasmic. 2-Oxoglutarate+NH3+NADPH+H+=>L-Glutamate+NADP++H2O (EC 1.4.1.13, 1.4.1.3, 1.4.1.4), encoded by gdhA. KEGG R00248.
- L-Glutamate <-> D-Glutamate in the cytoplasmic. L-Glutamate<=>D-Glutamate (EC 5.1.1.3), encoded by murI. KEGG R00260.
- ATP + D-Glutamate + UDP-N-acetylmuramoyl-L-alanine -> UDP-N-acetylmuramoyl-L-alanyl-D-glutamate + Orthophosphate + ADP in the cytoplasmic. ATP+UDP-N-acetylmuramoyl-L-alanine+D-Glutamate=>ADP+Orthophosphate+UDP-N-acetylmuramoyl-L-alanyl-D-glutamate (EC 6.3.2.9), encoded by murD. KEGG R02783.
- NH3 + L-Glutamate -> H2O + L-Glutamine in the cytoplasmic. L-Glutamate+NH3=>L-Glutamine+H2O (EC 1.4.1.13, 1.4.7.1, 3.5.1.2, 3.5.1.38, 6.3.5.4, 6.3.5.5), encoded by spr0789 or carA or carB. KEGG R00256.
- UDP-N-acetylmuramate + ATP + L-Alanine -> Orthophosphate + UDP-N-acetylmuramoyl-L-alanine + ADP in the cytoplasmic. ATP+UDP-N-acetylmuramate+L-Alanine=>ADP+Orthophosphate+UDP-N-acetylmuramoyl-L-alanine (EC 6.3.2.8), encoded by murC. KEGG R03193.

Genes: gdhA, murI, murD, murC, spr0789, carA, carB